# Two-component system - Pseudomonas aeruginosa PA38182
KEGG pathway paeu02020
Organism: Pseudomonas aeruginosa PA38182 (Prokaryotes > Bacteria > other Gammaproteobacteria > Pseudomonas)
The steps and any description are KEGG's general ones. This genome's genes are matched to them by orthology.
Only part of this genome's gene assignments is listed here.
Class: Environmental Information Processing > Signal transduction

Two-component signal transduction systems enable bacteria to sense, respond, and adapt to changes in their environment or in their intracellular state. Each two-component system consists of a sensor protein-histidine kinase (HK) and a response regulator (RR). In the prototypical two-component pathway, the sensor HK phosphorylates its own conserved His residue in response to a signal(s) in the environment. Subsequently, the phosphoryl group of HK is transferred onto a specific Asp residue on the RR. The activated RR can then effect changes in cellular physiology, often by regulating gene expression. Two-component pathways thus often enable cells to sense and respond to stimuli by inducing changes in transcription.

## Interactions and regulation (reference wiring, genes placed by orthology)
- Key: -> activation, -| inhibition, => induced expression, =| repressed expression, --- binding, -+- dissociation, ..> indirect effect, -/- lost interaction, ... state change.
- Orthophosphate is linked to phoR (relation type not given)
- phoR -> phoB (phosphorylation)
- phoB => phoA
- Nitrate/Nitrite is linked to narX (relation type not given)
- narX -> narL (phosphorylation)
- narL => narG; narH_2; narI
- Magnesium cation is linked to phoQ (relation type not given)
- phoQ -> phoP (phosphorylation)
- phoP => BN889_02299 [pagO]
- Polymyxin B is linked to phoQ (relation type not given)
- Potassium cation is linked to envZ (relation type not given)
- envZ -> ompR (phosphorylation)
- creC -> creB (phosphorylation)
- rsmA => gacS
- gacS -> gacA (phosphorylation)
- Copper is linked to copS group (copS, BN889_01526 [cusS], BN889_02749 [cusS], BN889_05437 [cusS], BN889_06921 [cusS]) (relation type not given)
- copS group -> irlR group (irlR, BN889_01525 [cusR], BN889_02748 [cusR], BN889_03118 [cusR], BN889_06920 [cusR]) (phosphorylation)
- irlR group => BN889_03140 [cusA]
- BN889_02845 [evgS]/two-compo -> rocA1/BN889_00068 [evgA]/BN889_03400 [evgA] (phosphorylation)
- L-Noradrenaline/L-Adrenaline -> pmrB/BN889_02710 [qseC]
- pmrB/BN889_02710 [qseC] -> BN889_02709 [qseB] (phosphorylation)
- BN889_02709 [qseB] => fliC; fliA; motC/motA
- Potassium cation -> kdpD
- pprA -> pprB (phosphorylation)
- pprB => cupC3 group (cupC3, cupA3, cupB3, BN889_05179 [cupE], BN889_05180 [cupE], BN889_05181 [cupE], BN889_05184 [cupE], BN889_05182 [fimC], BN889_05183 [fimD]); flp; rcpC group (rcpC, rcpA, tadZ, tadA, tadB, tadC, tadD, tadG_2)
- Nitrogen is linked to ntrB (relation type not given)
- Succinate/(S)-Malate/L-Aspartate is linked to BN889_05745 [dctB] (relation type not given)
- pilS -> the complex of pilR + rpoN (phosphorylation)
- the complex of pilR + rpoN => pilA
- BN889_06093 [kinB] -> algB (phosphorylation)
- algB => algD
- L-Noradrenaline/L-Adrenaline is linked to pmrB/BN889_02710 [qseC] (relation type not given)
- the complex of pilJ + chpA_1 + pilI -> pilG; pilH (phosphorylation)
- the complex of BN889_00231 [cheA]/BN889_01547 [cheA] + aer_2/BN889_00233 [mcp]/BN889_05633 [mcp] + BN889_00230 [cheW] -> BN889_01544 [cheY]; BN889_00226 [cheB]/BN889_01548 [cheB]; BN889_03719 [cheV] (phosphorylation)
- BN889_00226 [cheB]/BN889_01548 [cheB] -| aer_2/BN889_00233 [mcp]/BN889_05633 [mcp] (demethylation)
- BN889_00228 [cheR]/BN889_03718 [cheR] -> aer_2/BN889_00233 [mcp]/BN889_05633 [mcp] (methylation)
- Colistin (INN)/Polymyxin B (INN) is linked to BN889_01932 [parS] (relation type not given)
- BN889_01932 [parS] -> BN889_01933 [parR] (phosphorylation)
- BN889_01933 [parR] =| oprD/opdB/BN889_00243 [oprD]
- BN889_01933 [parR] => BN889_02201 [mexX]; BN889_02198 [mexY]
- the complex of wspA + wspD + wspE -> wspR; BN889_04095 [wspF] (phosphorylation)
- BN889_04095 [wspF] -| wspA (demethylation)
- wspR is linked to 3',5'-Cyclic diGMP (relation type not given)
- chpA_1 -> chpB (phosphorylation)
- chpB -| pilJ (demethylation)
- pilK -> pilJ (methylation)
- Fe-enterobactin is linked to pfeS/BN889_00976 [pfeS] (relation type not given)
- wspC -> wspA (methylation)
- algZ -> algR (phosphorylation)
- algR => algD
- fleQ => fleS
- fleS -> fleR (phosphorylation)
- rpoN => fleS
- rpoN => BN889_01443 [aauS]
- L-Glutamate is linked to BN889_01443 [aauS] (relation type not given)
- flgM -| fliA

## Genes
- BN889_03855: malate dehydrogenase [K00027; EC 1.1.1.38]
- algD (BN889_03910): GDP-mannose 6-dehydrogenase AlgD [K00066; EC 1.1.1.132]
- narG (BN889_04303): respiratory nitrate reductase subunit alpha [K00370; EC 1.7.5.1, 1.7.99.-]
- narH_2 (BN889_04302): respiratory nitrate reductase subunit beta [K00371; EC 1.7.5.1, 1.7.99.-]
- narI (BN889_04299): respiratory nitrate reductase gamma chain [K00374; EC 1.7.5.1, 1.7.99.-]
- BN889_01662: cbb3-type cytochrome c oxidase subunit I [K00404; EC 7.1.1.9]
- BN889_02003: cbb3-type cytochrome c oxidase subunit I [K00404; EC 7.1.1.9]
- BN889_01663: putative cytochrome c [K00406]
- BN889_01664: cytochrome c oxidase subunit [K00407]
- BN889_04926: putative iron-sulfur protein [K00411; EC 7.1.1.8]
- BN889_04925: putative cytochrome b [K00412]
- cioA (BN889_04364): cyanide insensitive terminal oxidase [K00425; EC 7.1.1.7]
- cioB (BN889_04363): cyanide insensitive terminal oxidase [K00426; EC 7.1.1.7]
- BN889_00228: putative chemotaxis protein methyltransferase [K00575; EC 2.1.1.80]
- BN889_03718: putative chemotaxis protein methyltransferase [K00575; EC 2.1.1.80]
- BN889_01860: acetyl-CoA acetyltransferase [K00626; EC 2.3.1.9]
- atoB (BN889_02178): acetyl-CoA acetyltransferase [K00626; EC 2.3.1.9]
- BN889_02786: putative acyl-CoA thiolase [K00626; EC 2.3.1.9]
- BN889_04359: putative acyl-CoA thiolase [K00626; EC 2.3.1.9]
- BN889_05326: acetyl-CoA acetyltransferase [K00626; EC 2.3.1.9]
- glnD (BN889_04049): PII uridylyl-transferase [K00990; EC 2.7.7.59]
- phoA (BN889_03657): alkaline phosphatase [K01077; EC 3.1.3.1]
- BN889_04343: putative phosphatase or phosphodiesterase [K01113; EC 3.1.3.1]
- BN889_01753: glutaminase [K01425; EC 3.5.1.2]
- ampC_2 (BN889_07150): beta-lactamase [K01467; EC 3.5.2.6]
- kdpA (BN889_01747): potassium-transporting ATPase potassium-binding subunit [K01546]
- kdpB (BN889_01748): potassium-transporting ATPase subunit B [K01547; EC 7.2.2.6]
- kdpC (BN889_01749): potassium-transporting ATPase KdpC subunit [K01548]
- spuB (BN889_00349): putative glutamine synthetase [K01915; EC 6.3.1.2]
- BN889_01677: putative glutamine synthetase [K01915; EC 6.3.1.2]
- BN889_02222: putative glutamine synthetase [K01915; EC 6.3.1.2]
- BN889_03727: putative glutamine synthetase [K01915; EC 6.3.1.2]
- glnA (BN889_05689): glutamine synthetase [K01915; EC 6.3.1.2]
- BN889_06137: putative glutamine synthetase [K01915; EC 6.3.1.2]
- BN889_06693: putative glutamine synthetase [K01915; EC 6.3.1.2]
- BN889_00162: putative cytochrome oxidase assembly protein [K02259; EC 1.17.99.9]
- rcpC (BN889_04789): RcpC [K02279]
- rcpA (BN889_04788): protein RcpA [K02280]
- tadZ (BN889_04787): protein TadZ [K02282]
- tadA (BN889_04786): TadA ATPase [K02283; EC 7.4.2.8]
- dnaA (BN889_00026): chromosomal replication initiator protein [K02313]
- flgM (BN889_03721): protein FlgM [K02398]
- fliA (BN889_01543): flagellar biosynthesis sigma factor [K02405]
- fliC (BN889_01160): flagellin type B [K02406]
- motC (BN889_01549): flagellar motor protein [K02556]
- motA (BN889_05494): flagellar motor protein MotA [K02556]
- pilA (BN889_07293): type 4 fimbrial PilA [K02650]
- flp (BN889_04790): type IVb pilin, Flp [K02651]
- pilG (BN889_00476): twitching motility protein PilG [K02657]
- pilH (BN889_00477): twitching motility protein PilH [K02658]
- pilI (BN889_00478): twitching motility protein PilI [K02659]
- pilJ (BN889_00479): twitching motility protein PilJ [K02660]
- pilK (BN889_00480): methyltransferase PilK [K02661]
- pilR (BN889_05054): two-component system, NtrC family, response regulator PilR [K02667]
- pilS (BN889_05053): two-component sensor PilS [K02668; EC 2.7.13.3]
- rpoN (BN889_04960): RNA polymerase factor sigma-54 [K03092]
- BN889_00233: putative chemotaxis transducer [K03406]
- BN889_05633: putative chemotaxis transducer [K03406]
- BN889_00231: putative two-component sensor [K03407; EC 2.7.13.3]
- BN889_01547: putative two-component sensor [K03407; EC 2.7.13.3]
- BN889_00230: putative purine-binding chemotaxis protein [K03408]
- BN889_00226: chemotaxis-specific methylesterase [K03412; EC 3.1.1.61, 3.5.1.44]
- BN889_01548: chemotaxis-specific methylesterase [K03412; EC 3.1.1.61, 3.5.1.44]
- BN889_01544: response regulator receiver protein [K03413]
- BN889_03719: putative chemotaxis protein [K03415]
- rsmA (BN889_00946): carbon storage regulator [K03563]
- aer_2 (BN889_01671): aerotaxis receptor [K03776]
- mucD_1 (BN889_00790): serine protease MucD [K04771; EC 3.4.21.107]
- ansB (BN889_01444): glutaminase-asparaginase [K05597; EC 3.5.1.38]
- chpA_1 (BN889_00481): chemosensory pili system protein ChpA (sensor histidine kinase/response regulator) [K06596]
- chpB (BN889_00483): chemosensory pili system protein ChpB (putative protein-glutamate methylesterase) [K06597]
- chpC (BN889_00484): chemosensory pili system protein ChpC [K06598]
- uraH (BN889_01392): hydroxyisourate hydrolase [K07127; EC 3.5.2.17]
- BN889_03787: putative transmembrane sensor [K07165]
- BN889_05182: putative pili assembly chaperone [K07346]
- cupC3 (BN889_01046): usher CupC3 [K07347]
- cupA3 (BN889_02333): usher CupA3 [K07347]
- cupB3 (BN889_04534): usher CupB3 [K07347]
- BN889_05183: putative type 1 pili usher protein CsuD [K07347]
- phoR (BN889_05949): two-component sensor PhoR [K07636; EC 2.7.13.3]
- phoQ (BN889_01260): two-component sensor PhoQ [K07637; EC 2.7.13.3]
- envZ (BN889_05783): two-component sensor EnvZ [K07638; EC 2.7.13.3]
- mmsA2 (BN889_01236): two-component sensor [K07639; EC 2.7.13.3]
- creC (BN889_00539): sensory histidine kinase CreC [K07641; EC 2.7.13.3]
- BN889_01526: putative two-component sensor [K07644; EC 2.7.13.3]
- BN889_02749: putative two-component sensor [K07644; EC 2.7.13.3]
- copS (BN889_03119): two-component sensor, CopS [K07644; EC 2.7.13.3]
- BN889_05437: putative two-component sensor [K07644; EC 2.7.13.3]
- BN889_06921: heavy metal sensor signal transduction histidine kinase [K07644; EC 2.7.13.3]
- BN889_02710: putative two-component sensor [K07645; EC 2.7.13.3]
- pmrB (BN889_05316): PmrB: two-component regulator system signal sensor kinase PmrB [K07645; EC 2.7.13.3]
- kdpD (BN889_01750): two-component sensor KdpD [K07646; EC 2.7.13.3]
- BN889_00779: putative two-component sensor [K07649; EC 2.7.13.3]
- phoB (BN889_05948): two-component system, OmpR family, phosphate regulon response regulator PhoB [K07657]
- ompR (BN889_05784): two-component system, OmpR family, phosphate regulon response regulator OmpR [K07659]
- phoP (BN889_01259): two-component response regulator PhoP [K07660]
- creB (BN889_00538): two-component system, OmpR family, catabolic regulation response regulator CreB [K07663]
- BN889_01525: putative two-component response regulator [K07665]
- BN889_02748: putative two-component response regulator [K07665]
- BN889_03118: putative two-component response regulator [K07665]
- irlR (BN889_05436): two-component response regulator [K07665]
- BN889_06920: transcriptional activator CopR [K07665]
- BN889_02709: putative two-component response regulator [K07666]
- narX (BN889_04307): two-component sensor NarX [K07673; EC 2.7.13.3]
- BN889_02151: putative two-component sensor [K07675; EC 2.7.13.3]
- gacS (BN889_00974): sensor/response regulator hybrid [K07678; EC 2.7.13.3]
- BN889_02845: sensor/response regulator hybrid [K07679; EC 2.7.13.3]
- two-compo (BN889_04380): putative two-component sensor [K07679; EC 2.7.13.3]
- narL (BN889_04308): two-component system, NarL family, nitrate/nitrite response regulator NarL [K07684]
- gacA (BN889_02850): two-component system, NarL family, invasion response regulator UvrY [K07689]
- BN889_00068: putative two-component response regulator [K07690]
- BN889_03400: putative two-component response regulator [K07690]
- rocA1 (BN889_04382): two-component response regulator RocA1 [K07690]
- ntrB (BN889_05695): two-component sensor NtrB [K07708; EC 2.7.13.3]
- cbrB (BN889_05263): two-component system, NtrC family, response regulator HydG [K07713]
- BN889_03140: CzcA family heavy metal RND efflux protein [K07787]
- BN889_02755: putative Resistance-Nodulation-Cell Division (RND) efflux transporter [K07788]
- BN889_02299: DMT family permease [K07790]
- BN889_03923: UDP-4-amino-4-deoxy-L-arabinose-oxoglutarate aminotransferase [K07806; EC 2.6.1.87]
- algZ (BN889_05854): alginate biosynthesis protein AlgZ/FimS [K08082; EC 2.7.13.3]
- algR (BN889_05853): two-component system, LytTR family, response regulator AlgR [K08083]
- BN889_04203: peptidase M15D, VanX D-ala-D-ala dipeptidase [K08641; EC 3.4.13.22]
- nirM (BN889_00599): cytochrome c [K08738]
- BN889_01449: ABC transporter permease [K10003]
- BN889_01447: putative ATP-binding component of ABC transporter [K10004; EC 7.4.2.1]
- BN889_05745: putative two-component sensor [K10125; EC 2.7.13.3]
- vfr (BN889_00739): cAMP-regulatory protein [K10914]
- BN889_07200: Crp family transcriptional regulator [K10914]
- fleQ (BN889_01166): transcriptional regulator FleQ [K10941]
- fleS (BN889_01167): two-component sensor [K10942; EC 2.7.13.3]
- fleR (BN889_01168): two-component response regulator [K10943]
- BN889_06093: putative two-component sensor [K11383; EC 2.7.13.3]
- algB (BN889_06092): two-component system, NtrC family, response regulator AlgB [K11384]
- wspR (BN889_04094): putative two-component response regulator [K11444; EC 2.7.7.65]
- BN889_00921: putative C4-dicarboxylate-binding periplasmic protein [K11688]
- BN889_05747: putative c4-dicarboxylate-binding protein [K11688]
- BN889_00922: C4-dicarboxylate transporter [K11689]
- BN889_04202: putative transporter [K11690]
- BN889_04602: secretion protein [K12340]
- BN889_05106: putative outer membrane protein [K12340]
- BN889_05519: putative outer membrane protein [K12340]
- tadB (BN889_04785): protein TadB [K12510]
- tadC (BN889_04784): protein TadC [K12511]
- rhlL (BN889_03861): autoinducer synthesis protein RhlI [K13061; EC 2.3.1.184]
- wspC (BN889_04098): chemotaxis protein methyltransferase WspC [K13486]
- wspA (BN889_04100): methyl-accepting chemotaxis protein WspA [K13487]
- wspD (BN889_04097): chemotaxis-related protein WspD [K13489]
- wspE (BN889_04096): two-component system, chemotaxis family, sensor histidine kinase and response regulator WspE [K13490]
- BN889_04095: chemotaxis-specific methylesterase [K13491; EC 3.1.1.61]
- BN889_00965: transmembrane acid tolerance protein [K14205; EC 2.3.2.3]
- BN889_06608: putative two-component sensor [K15011; EC 2.7.13.3]
- BN889_01443: putative two-component sensor [K17060; EC 2.7.13.3]
- BN889_05223: putative sulfite oxidase subunit YedZ [K17247]
- BN889_01932: putative two-component sensor [K18072; EC 2.7.13.3]
- BN889_01933: putative two-component response regulator [K18073]
- BN889_00243: putative porin [K18093; EC 3.4.21.-]
- oprD (BN889_01010): porin [K18093; EC 3.4.21.-]
- opdB (BN889_02974): proline porin OpdB [K18093; EC 3.4.21.-]
- BN889_02201: periplasmic multidrug efflux lipoprotein [K18094]
- BN889_02198: multidrug efflux protein [K18095]
- BN889_00770: von Willebrand factor A [K18346]
- BN889_00976: sensor protein PfeS [K19609; EC 2.7.13.3]
- pfeS (BN889_02962): two-component sensor PfeS [K19609; EC 2.7.13.3]
- pirA (BN889_00977): ferric enterobactin receptor [K19611]
- pfeA (BN889_02963): ferric enterobactin receptor [K19611]
- BN889_03151: putative sensor/response regulator hybrid [K20973; EC 2.7.13.3]
- BN889_01725: putative sensor/response regulator hybrid [K20974; EC 2.7.13.3]
- BN889_02147: putative two-component sensor [K20975; EC 2.7.13.3]
- BN889_02070: putative sigma-70 factor, ECF subfamily [K23514]
- ptpA (BN889_03327): phosphotyrosine protein phosphatase [K25307; EC 3.1.3.48]
- pprA (BN889_04776): two-component sensor PprA [K27076; EC 2.7.13.3]
- pprB (BN889_04779): two-component system, NarL family, response regulator PprB [K27077]
- BN889_05179: spore coat U domain-containing protein [K27078]
- BN889_05180: Spore coat protein U [K27078]
- BN889_05181: spore coat U domain-containing protein [K27078]
- BN889_05184: Spore coat protein U [K27078]
- tadD (BN889_04783): protein TadD [K27079]
- tadG_2 (BN889_04781): protein TadG [K27080]
